One subsystem of AGORA2 Staphylococcus aureus M0673, a genome-scale metabolic model of Staphylococcus aureus M0673, version 2.01: 9 reactions and 6 genes.

1. 6-phospho-beta-galactosidase, EC 3.2.1.85
   H2O + Lactose 6-phosphate ⇌ 6-Phospho-D-galactose + D-glucose  (cytosol)

2. 6-phospho-beta-galactosidase, EC 3.2.1.85
   H2O + Lactose 6-phosphate ⇌ 6-Phospho-D-galactose + beta D-glucose  (cytosol)
   Genes: B460_RS14795

3. galactose-6-phosphate isomerase, EC 5.3.1.26
   6-Phospho-D-galactose ⇌ D-Tagatose 6-phosphate  (cytosol)

4. Galactitol-1-phosphate dehydrogenase, EC 1.1.1.251
   Galactitol 1-phosphate + NAD+ ⇌ H+ + NADH + D-Tagatose 6-phosphate  (cytosol)
   Genes: B460_RS05050

5. Galactokinase, EC 2.7.1.6
   ATP + D-Galactose → ADP + D-galactopyranose 1-phosphate + H+  (cytosol)

6. UDPglucose-Hexose-1-Phosphate Uridylyltransferase, EC 2.7.7.12
   D-galactopyranose 1-phosphate + UDPglucose ⇌ D-Glucose 1-phosphate + UDP-D-galactose(2-)  (cytosol)

7. UTP-Glucose-1-Phosphate Uridylyltransferase, EC 2.7.7.9
   D-Glucose 1-phosphate + H+ + UTP ⇌ Diphosphate + UDPglucose  (cytosol)
   Genes: B460_RS16290

8. UDPglucose 4-Epimerase, EC 5.1.3.2
   UDPglucose ⇌ UDP-D-galactose(2-)  (cytosol)
   Genes: B460_RS04455 or B460_RS04630

9. Tagatose-bisphosphate aldolase, EC 4.1.2.40
   D-Tagatose 1,6-biphosphate ⇌ Dihydroxyacetone phosphate + Glyceraldehyde 3-phosphate  (cytosol)
   Genes: B460_RS14810

Subsystem: Galactose metabolism